gliotoxin biosynthesis in Enterobacter hormaechei
Subsystem of Enterobacter-Hormaechei (paromita98/RECONSTRUCTION-OF-GENOME-SCALE-METABOLIC-MODEL), a genome-scale metabolic model of Enterobacter hormaechei. It holds 23 reactions and 1 gene.

1. S-(2,2-dichloro-1-hydroxy)ethyl-glutathione 2,2-dichloroacetaldehyde-lyase (glutathione-forming), EC 2.5.1.18
   S-(2,2-Dichloro-1-hydroxy)ethyl glutathione -> GSH + 2,2-Dichloroacetaldehyde  (cytosol)
   Genes: NZ_CP035385_1_1455360_1454737
   KEGG R07091; MetaNetX MNXR110799

2. (1R)-hydroxy-(2R)-glutathionyl-1,2-dihydronaphthalene glutathione-lyase (epoxide-forming), EC 2.5.1.18
   GSH + (1R,2S)-Naphthalene epoxide <-> (1R)-Hydroxy-(2R)-glutathionyl-1,2-dihydronaphthalene  (cytosol)
   Genes: NZ_CP035385_1_1455360_1454737
   KEGG R07002; MetaNetX MNXR110715

3. (1R)-glutathionyl-(2R)-hydroxy-1,2-dihydronaphthalene glutathione-lyase (epoxide-forming), EC 2.5.1.18
   GSH + (1S,2R)-Naphthalene epoxide <-> (1R)-Glutathionyl-(2R)-hydroxy-1,2-dihydronaphthalene  (cytosol)
   Genes: NZ_CP035385_1_1455360_1454737
   KEGG R07003; MetaNetX MNXR110716

4. (1S)-hydroxy-(2S)-glutathionyl-1,2-dihydronaphthalene glutathione-lyase (epoxide-forming), EC 2.5.1.18
   GSH + (1S,2R)-Naphthalene epoxide <-> (1S)-Hydroxy-(2S)-glutathionyl-1,2-dihydronaphthalene  (cytosol)
   Genes: NZ_CP035385_1_1455360_1454737
   KEGG R07004; MetaNetX MNXR110717

5. 1-nitro-7-hydroxy-8-glutathionyl-7,8-dihydronaphthalene glutathione-lyase (epoxide-forming), EC 2.5.1.18
   GSH + 1-Nitronaphthalene-7,8-oxide <-> 1-Nitro-7-hydroxy-8-glutathionyl-7,8-dihydronaphthalene  (cytosol)
   Genes: NZ_CP035385_1_1455360_1454737
   KEGG R07023; MetaNetX MNXR110735

6. 1-nitro-7-glutathionyl-8-hydroxy-7,8-dihydronaphthalene glutathione-lyase (epoxide-forming), EC 2.5.1.18
   GSH + 1-Nitronaphthalene-7,8-oxide <-> 1-Nitro-7-glutathionyl-8-hydroxy-7,8-dihydronaphthalene  (cytosol)
   Genes: NZ_CP035385_1_1455360_1454737
   KEGG R07024; MetaNetX MNXR110736

7. 1-nitro-5-hydroxy-6-glutathionyl-5,6-dihydronaphthalene glutathione-lyase (epoxide-forming), EC 2.5.1.18
   GSH + 1-Nitronaphthalene-5,6-oxide <-> 1-Nitro-5-hydroxy-6-glutathionyl-5,6-dihydronaphthalene  (cytosol)
   Genes: NZ_CP035385_1_1455360_1454737
   KEGG R07025; MetaNetX MNXR110737

8. 1-nitro-5-glutathionyl-6-hydroxy-5,6-dihydronaphthalene glutathione-lyase (epoxide-forming), EC 2.5.1.18
   GSH + 1-Nitronaphthalene-5,6-oxide <-> 1-Nitro-5-glutathionyl-6-hydroxy-5,6-dihydronaphthalene  (cytosol)
   Genes: NZ_CP035385_1_1455360_1454737
   KEGG R07026; MetaNetX MNXR110738

9. 3,4-dihydro-3-hydroxy-4-S-glutathionyl bromobenzene glutathione-lyase (epoxide-forming), EC 2.5.1.18
   GSH + Bromobenzene-3,4-oxide <-> 3,4-Dihydro-3-hydroxy-4-S-glutathionyl bromobenzene  (cytosol)
   Genes: NZ_CP035385_1_1455360_1454737
   KEGG R07069; MetaNetX MNXR110777

10. 2,3-dihydro-2-S-glutathionyl-3-hydroxy bromobenzene glutathione-lyase (epoxide-forming), EC 2.5.1.18
   GSH + Bromobenzene-2,3-oxide <-> 2,3-Dihydro-2-S-glutathionyl-3-hydroxy bromobenzene  (cytosol)
   Genes: NZ_CP035385_1_1455360_1454737
   KEGG R07070; MetaNetX MNXR110778

11. 4,5-dihydro-4-hydroxy-5-S-glutathionyl-benzo[a]pyrene glutathione-lyase (epoxide-forming), EC 2.5.1.18
   GSH + Benzo[a]pyrene-4,5-oxide <-> 4,5-Dihydro-4-hydroxy-5-S-glutathionyl-benzo[a]pyrene  (cytosol)
   Genes: NZ_CP035385_1_1455360_1454737
   KEGG R07083; MetaNetX MNXR110791

12. 7,8-dihydro-7-hydroxy-8-S-glutathionyl-benzo[a]pyrene hydrolase, EC 2.5.1.18
   GSH + Benzo[a]pyrene-7,8-diol <-> H2O + 7,8-Dihydro-7-hydroxy-8-S-glutathionyl-benzo[a]pyrene  (cytosol)
   Genes: NZ_CP035385_1_1455360_1454737
   KEGG R07084; MetaNetX MNXR110792

13. 7,8-dihydro-7-hydroxy-8-S-glutathionyl-benzo[a]pyrene hydrolase, EC 2.5.1.18
   GSH + Benzo[a]pyrene-cis-7,8-dihydrodiol <-> H2O + 7,8-Dihydro-7-hydroxy-8-S-glutathionyl-benzo[a]pyrene  (cytosol)
   Genes: NZ_CP035385_1_1455360_1454737

14. 1,1-dichloroethylene-epoxide:glutathione S-(chloroepoxyethyl)transferase [2-(S-glutathionyl)acetyl-chloride-forming], EC 2.5.1.18
   GSH + 2,2-Dichlorooxirane <-> H+ + Cl- + 2-(S-Glutathionyl)acetyl chloride  (cytosol)
   Genes: NZ_CP035385_1_1455360_1454737
   KEGG R07092; MetaNetX MNXR110800

15. chloroacetyl-chloride:glutathione S-chloroacetyltransferase, EC 2.5.1.18
   GSH + Chloroacetyl chloride <-> H+ + Cl- + S-(2-Chloroacetyl)glutathione  (cytosol)
   Genes: NZ_CP035385_1_1455360_1454737
   KEGG R07093; MetaNetX MNXR110801

16. trichloroethene:glutathione S-(1,2-dichlorovinyl)transferase, EC 2.5.1.18
   GSH + TCE <-> H+ + Cl- + DCVG  (cytosol)
   Genes: NZ_CP035385_1_1455360_1454737
   KEGG R07100; MetaNetX MNXR110808

17. 2-(S-glutathionyl)acetyl-chloride:glutathione 2-(S-glutathionyl)acetyltransferase, EC 2.5.1.18
   GSH + 2-(S-Glutathionyl)acetyl chloride <-> H+ + Cl- + 2-(S-Glutathionyl)acetyl glutathione  (cytosol)
   Genes: NZ_CP035385_1_1455360_1454737
   KEGG R07094; MetaNetX MNXR110802

18. 1,2-dibromoethane:glutathione ethylenetransferase (episulfonium-forming), EC 2.5.1.18
   GSH + 1,2-Dibromoethane <-> H+ + 2 HBr + Glutathione episulfonium ion  (cytosol)
   Genes: NZ_CP035385_1_1455360_1454737
   KEGG R07113; MetaNetX MNXR110821

19. 2-bromoacetaldehyde:glutathione S-(formylmethyl)transferase, EC 2.5.1.18
   GSH + 2-Bromoacetaldehyde <-> H+ + HBr + S-(Formylmethyl)glutathione  (cytosol)
   Genes: NZ_CP035385_1_1455360_1454737
   KEGG R07116; MetaNetX MNXR110824

20. RX:glutathione R-transferase, EC 2.5.1.18
   GSH + RX <-> H+ + HX + R-S-Glutathione  (cytosol)
   Genes: NZ_CP035385_1_1455360_1454737

21. R-nitrile:glutathione R-transferase, EC 2.5.1.18
   GSH + R-CN <-> H+ + HCN + R-S-Glutathione  (cytosol)
   Genes: NZ_CP035385_1_1455360_1454737
   KEGG R08511; MetaNetX MNXR112054

22. 4-glutathionyl cyclophosphamide hydrolase, EC 2.5.1.18
   GSH + Aldophosphamide -> H2O + 4-Glutathionyl cyclophosphamide  (cytosol)
   Genes: NZ_CP035385_1_1455360_1454737
   KEGG R08280; MetaNetX MNXR111835

23. glutathione-S-transferase, EC 2.5.1.18
   GSH + 2,3-Epoxyaflatoxin B1 <-> Aflatoxin B1exo-8,9-epoxide-GSH  (cytosol)
   Genes: NZ_CP035385_1_1455360_1454737